One subsystem of ModelinRefCondition_lipidAds_c (bgoli/cbmpy-dev), a genome-scale metabolic model of an organism or community that the file does not name: 11 reactions.
The model file names no subsystems; reactions are grouped by the subsystem or pathway that their identifiers have in BiGG, VMH, KEGG or MetaCyc, so a group may be only a fragment of its pathway.

reaction | equation | compartment | EC | gene rule | PMID
iron (II) transport via ABC system (periplasm) | ATP [cytosol] + H2O [cytosol] + Fe2+ [periplasm] -> ADP [cytosol] + H+ [cytosol] + Phosphate [cytosol] + Fe2+ [cytosol] | several | - | - | -
Cobalt (Co+2) ABC transporter (periplasm) | ATP [cytosol] + H2O [cytosol] + Co2+ [cytosol] -> ADP [cytosol] + H+ [cytosol] + Phosphate [cytosol] + Co2+ [periplasm] | several | - | - | -
sulfate transport via ABC system (periplasm) | ATP [cytosol] + H2O [cytosol] + Sulfate [periplasm] -> ADP [cytosol] + H+ [cytosol] + Phosphate [cytosol] + Sulfate [cytosol] | several | 3.6.3.25 | - | -
sodium transport out via proton antiport (cytoplasm to periplasm) | H+ [periplasm] + Sodium [cytosol] <-> H+ [cytosol] + Sodium [periplasm] | several | - | - | -
phosphate transport via ABC system (uptake, periplasm) | ATP [cytosol] + H2O [cytosol] + Phosphate [periplasm] -> ADP [cytosol] + H+ [cytosol] + 2 Phosphate [cytosol] | several | 3.6.3.27 | - | -
ammonia ireversible transport (periplasm) | H+ [periplasm] + Ammonium [periplasm] -> H+ [cytosol] + Ammonium [cytosol] | several | - | - | -
calcium (Ca+2) transport out via proton antiport (periplasm) | H+ [periplasm] + Calcium [cytosol] -> H+ [cytosol] + Calcium [periplasm] | several | - | - | -
magnesium (+2) transport in via P-type Atpase | ATP [cytosol] + H2O [cytosol] + magnesium [periplasm] -> ADP [cytosol] + H+ [cytosol] + Phosphate [cytosol] + magnesium [cytosol] | several | - | - | -
molybdate transport via ABC system (periplasm) | ATP [cytosol] + H2O [cytosol] + Molybdate [periplasm] -> ADP [cytosol] + H+ [cytosol] + Phosphate [cytosol] + Molybdate [cytosol] | several | 3.6.3.29 | - | -
Zinc (Zn+2) ABC transporter (periplasm) | ATP [cytosol] + H2O [cytosol] + Zinc [cytosol] -> ADP [cytosol] + H+ [cytosol] + Phosphate [cytosol] + Zinc [periplasm] | several | 3.6.3.5 | - | -
zinc (Zn+2) transport via ABC system (periplasm) | ATP [cytosol] + H2O [cytosol] + Zinc [periplasm] -> ADP [cytosol] + H+ [cytosol] + Phosphate [cytosol] + Zinc [cytosol] | several | 3.6.3.5 | - | -

Subsystem: Inorganic Ion Transport and Metabolism